One subsystem of Nitrosococcus oceani ATCC 19707 SEED model (ModelSEED/ProjectNotebooks), a genome-scale metabolic model of Nitrosococcus oceani ATCC 19707: 10 reactions and 8 genes.

reaction | equation | compartment | EC | gene rule | PMID
5,10-Methylenetetrahydrofolate:3-methyl-2-oxobutanoate | H2O + 3-Methyl-2-oxobutanoate + 5-10-Methylenetetrahydrofolate <=> Tetrahydrofolate + 2-Dehydropantoate | cytosol | 2.1.2.11 | peg.989 | -
(R)-Pantoate:NADP+ 2-oxidoreductase | NADP + Pantoate <=> NADPH + H+ + 2-Dehydropantoate | cytosol | 1.1.1.169 | peg.2138 | -
L-Aspartate 1-carboxy-lyase | L-Aspartate + H+ => CO2 + beta-Alanine | cytosol | 4.1.1.11 | peg.991 | -
(R)-Pantoate:beta-alanine ligase (AMP-forming) | ATP + beta-Alanine + Pantoate => PPi + AMP + PAN | cytosol | 6.3.2.1 | peg.990 | -
ATP:pantothenate 4'-phosphotransferase | ATP + PAN <=> ADP + 4-phosphopantothenate | cytosol | 2.7.1.33 | peg.125 | -
(R)-4'-Phosphopantothenate:L-cysteine ligase | ATP + L-Cysteine + 4-phosphopantothenate => PPi + AMP + (R)-4'-Phosphopantothenoyl-L-cysteine | cytosol | 6.3.2.5 | peg.1910 | -
N-[(R)-4'-Phosphopantothenoyl]-L-cysteine carboxy-lyase | H+ + (R)-4'-Phosphopantothenoyl-L-cysteine => CO2 + Phosphopantetheine | cytosol | 4.1.1.36 | peg.1910 | -
ATP:pantetheine-4'-phosphate adenylyltransferase | ATP + Phosphopantetheine <=> PPi + Dephospho-CoA | cytosol | 2.7.7.3 | peg.1981 | -
ATP:dephospho-CoA 3'-phosphotransferase | ATP + Dephospho-CoA => ADP + CoA | cytosol | 2.7.1.24 | peg.1178 | -
phosphopantothenate-cysteine ligase | CTP + L-Cysteine + 4-phosphopantothenate => PPi + CMP + (R)-4'-Phosphopantothenoyl-L-cysteine | cytosol | 6.3.2.5 | peg.1910 | -

Subsystem: Coenzyme A Biosynthesis